L_pla_gurobi (Anna-cell/mimeco): Reactions with no subsystem
Organism: an organism or community that the file does not name
239 reactions and 17 genes.

reaction | equation | compartment | EC | gene rule | PMID
Aryl alcohol dehydrogenase | NADH + Phenylacetaldehyde <=> NAD+ + Phenylethyl alcohol | cytosol | - | WP_003643686.1 | -
Acetyl diaminopimelate deacetylase | N6 Acetyl LL 2 6 diaminoheptanedioate + H2O + H+ => LL-2,6-Diaminoheptanedioate + Acetate | cytosol | - | WP_003641535.1 | -
Alcohol dehydrogenase  forward rxn  ethanol   acetaldehyde | Ethanol + Pyrroloquinoline-quinone => Acetaldehyde + Reduced pyrroloquinoline-quinone | periplasm | - | - | -
AMP deaminase | AMP + H2O => IMP + Ammonia | cytosol | - | WP_013355696.1 | -
1 4 dihydroxy 2 naphthoate octaprenyltransferase | 1,4-Dihydroxy-2-naphthoate + NAD+ + All-trans-Octaprenyl diphosphate => 2-Demethylmenaquinone 8 + CO2 + NADH + Diphosphate | cytosol | - | WP_003641332.1 | -
Flavodoxin reductase (NADPH) | Flavodoxin (oxidized) - obsolete + H+ + NADPH => Flavodoxin (reduced) - obsolete + NADP+ | cytosol | 1.19.1.1 | WP_003642531.1 | -
Fumarate reductase NADH | Fumarate + H+ + NADH => NAD+ + Succinate | cytosol | - | WP_013355356.1 | -
Aldose 1 epimerase | D-Galactose <=> Alpha D galactose | cytosol | - | WP_003640465.1 | -
Galactokinase | Alpha D galactose + ATP => ADP + Alpha-D-Galactose 1-phosphate + H+ | cytosol | - | WP_089178267.1 | -
Glutamyl tRNA synthetase | ATP + L-Glutamate + TRNA (Glu) => AMP + L-Glutamyl-tRNA(Glu) + Diphosphate | cytosol | - | WP_003640932.1 | -
Glycine oxidoreductase (NADH) | Glyoxylate + 2 H+ + NADH + Ammonia => Glycine + H2O + NAD+ | cytosol | - | - | -
Biomass reaction | 0.000223 10-Formyltetrahydrofolate + 0.513689 L-Alanine + 0.000223 S-Adenosyl-L-methionine + 0.295792 L-Arginine + 0.241055 L-Asparagine + 0.241055 L-Aspartate + 54.1248 ATP + 0.005205 Calcium + 0.005205 Chloride + 0.000576 CoA + 0.0001 Co2+ + 0.133508 CTP + 0.000709 Copper + 0.09158 L-Cysteine + 0.026166 DATP + 0.027017 DCTP + 0.027017 DGTP + 0.026166 DTTP + 0.000223 FAD + 0.006715 Fe2+ + 0.007808 Iron (Fe3+) + 0.26316 L-Glutamine + 0.26316 L-Glutamate + 0.612638 Glycine + 0.215096 GTP + 48.6015 H2O + 0.094738 L-Histidine + 0.290529 L-Isoleucine + 0.195193 Potassium + 0.450531 L-Leucine + 0.343161 L-Lysine + 0.153686 L-Methionine + 0.008675 Magnesium + 0.000223 5,10-Methylenetetrahydrofolate + 0.000691 Manganese + 0.0001 Menaquinol 8 + 0.001831 NAD+ + 0.000447 NADP+ + 0.185265 L-Phenylalanine + 0.221055 L-Proline + 0.000223 Pyridoxal 5'-phosphate + 0.000223 Riboflavin C17H20N4O6 + 0.215792 L-Serine + 0.004338 Sulfate + 0.000223 5,6,7,8-Tetrahydrofolate + 0.000223 Thiamine diphosphate + 0.253687 L-Threonine + 0.056843 L-Tryptophan + 0.137896 L-Tyrosine + 0.1 Undecaprenyl-diphospho-N-acetylmuramoyl-(N-acetylglucosamine)-L-ala-D-glu-meso-2,6-diaminopimeloyl-D-ala-D-ala + 0.144104 UTP + 0.423162 L-Valine + 0.000341 Zinc => 53.95 ADP + 53.95 H+ + 53.9457 Phosphate + 0.773903 Diphosphate | cytosol | - | - | -
Carboxylic acid dissociation | H+ + Bicarbonate <=> Carbonic acid | cytosol | - | none (spontaneous) | -
Hydroxymethylbilane synthase | H2O + 4 Porphobilinogen => 4 H+ + Hydroxymethylbilane + 4 Ammonia | cytosol | - | - | -
Malolactic enzyme | H+ + L-Malate => CO2 + L-Lactate | cytosol | - | WP_003644115.1 | -
2C-methyl-D-erythritol 2,4 cyclodiphosphate dehydratase (FRDX) | 2-C-methyl-D-erythritol 2,4-cyclodiphosphate + 2 Reduced ferredoxin + H+ => 2 Oxidized ferredoxin + 1-hydroxy-2-methyl-2-(E)-butenyl 4-diphosphate + H2O | cytosol | - | - | -
MTAM_1 | 5-Formyltetrahydrofolate + H+ <=> H2O + 5,10-Methenyltetrahydrofolate | cytosol | - | - | -
NADH peroxidase | Hydrogen peroxide + H+ + NADH => 2 H2O + NAD+ | cytosol | 1.11.1.1 | WP_003643033.1 | -
NADH oxidase | H+ + NADH + O2 => Hydrogen peroxide + NAD+ | cytosol | 1.6.3.1, 1.6.3.3 | WP_003643033.1 or WP_022637980.1 | -
Prenyl transferase | Farnesyl diphosphate + 4 Isopentenyl diphosphate => All-trans-Heptaprenyl diphosphate + 4 Diphosphate | cytosol | - | WP_003644123.1 | -
Thymidine kinase GTPThymidine | GTP + Thymidine => DTMP + GDP + H+ | cytosol | - | WP_003644660.1 | -
Tryptophan synthase | C'-(3-Indolyl)-glycerol 3-phosphate => Glyceraldehyde 3-phosphate + Indole | cytosol | - | WP_003640397.1 and WP_003640398.1 | -
Tryptophan synthase | Indole + L-Serine <=> H2O + L-Tryptophan | cytosol | - | WP_003640397.1 and WP_003640398.1 | -
Aromatic amino acid aminotransferase phenylalanine | Indolepyruvate + L-Phenylalanine <=> Phenylpyruvate + L-Tryptophan | cytosol | - | WP_003643296.1 | -
Aromatic amino acid aminotransferase phenylalanine | 4-Methyl-2-oxopentanoate + L-Phenylalanine <=> L-Leucine + Phenylpyruvate | cytosol | - | WP_003643296.1 | -
Aromatic amino acid aminotransferase tryptophan | 4-Methyl-2-oxopentanoate + L-Tryptophan <=> Indolepyruvate + L-Leucine | cytosol | - | WP_003643296.1 | -
Aromatic amino acid aminotransferase tryptophan | (S)-3-Methyl-2-oxopentanoate + L-Tryptophan <=> L-Isoleucine + Indolepyruvate | cytosol | - | WP_003643296.1 | -
Aromatic amino acid aminotransferase phenylalanine | (S)-3-Methyl-2-oxopentanoate + L-Phenylalanine <=> L-Isoleucine + Phenylpyruvate | cytosol | - | WP_003643296.1 | -
Aromatic amino acid aminotransferase tyrosine | (S)-3-Methyl-2-oxopentanoate + L-Tyrosine <=> 3-(4-Hydroxyphenyl)pyruvate + L-Isoleucine | cytosol | - | WP_003643296.1 | -
Aromatic amino acid aminotransferase tyrosine | 4-Methyl-2-oxopentanoate + L-Tyrosine <=> 3-(4-Hydroxyphenyl)pyruvate + L-Leucine | cytosol | - | WP_003643296.1 | -
Aromatic amino acid aminotransferase tyrosine | Phenylpyruvate + L-Tyrosine <=> 3-(4-Hydroxyphenyl)pyruvate + L-Phenylalanine | cytosol | - | WP_003643296.1 | -
Aromatic amino acid aminotransferase tyrosine | Indolepyruvate + L-Tyrosine <=> 3-(4-Hydroxyphenyl)pyruvate + L-Tryptophan | cytosol | - | WP_003643296.1 | -
(S)-Propane-1,2-diol exchange | (S)-Propane-1,2-diol <=> | extracellular space | - | - | -
2 5 diketo D gluconate exchange | 2,5-diketo-D-gluconate <=> | extracellular space | - | - | -
EX_2ameph_e | 2-Aminoethylphosphonate <=> | extracellular space | - | - | -
2-Dehydro-3-deoxy-D-gluconate exchange | 2-Dehydro-3-deoxy-D-gluconate <=> | extracellular space | - | - | -
2  Hydroxymethyl phenol exchange | 2 Hydroxymethyl phenol <=> | extracellular space | - | - | -
2 methyl butanoic acid exchange | 2 methyl butanoic acid <=> | extracellular space | - | - | -
2 methylpropanoic acid exchange | 2 methylpropanoic acid <=> | extracellular space | - | - | -
2-Oxobutanoate exchange | 2-Oxobutanoate <=> | extracellular space | - | - | -
2 Phosphoglycolate exchange | 2-Phosphoglycolate <=> | extracellular space | - | - | -
3'-cmp exchange | 3 CMP <=> | extracellular space | - | - | -
3 methylbutanoic acid exchange | 3 methylbutanoic acid <=> | extracellular space | - | - | -
3'-UMP exchange | 3 UMP <=> | extracellular space | - | - | -
4-Aminobutanoate exchange | 4-Aminobutanoate <=> | extracellular space | - | - | -
4-Amino-5-hydroxymethyl-2-methylpyrimidin e exchange | 4-Amino-5-hydroxymethyl-2-methylpyrimidine <=> | extracellular space | - | - | -
4 hydroxy phenylacetic acid exhcnage | 4 Hydroxyphenylacetic acid C8H8O3 <=> | extracellular space | - | - | -
4 hydroxyphenylacetate exchange | 4-Hydroxyphenylacetate <=> | extracellular space | - | - | -
EX_5drib_e | 5'-deoxyribose <=> | extracellular space | - | - | -
L-alanine-D-glutamate-meso-2,6-diaminoheptanedioate-D-alanine exchange | L-alanine-D-glutamate-meso-2,6-diaminoheptanedioate-D-alanine <=> | extracellular space | - | - | -
L-alanine-D-glutamate-meso-2,6-diaminoheptanedioate exchange | L-alanine-D-glutamate-meso-2,6-diaminoheptanedioate <=> | extracellular space | - | - | -
L-Cysteate exchange | L-Cysteate <=> | extracellular space | - | - | -
L Arabinitol exchange | L Arabinitol <=> | extracellular space | - | - | -
L Arabinitol exchange | L Arabinitol <=> | extracellular space | - | - | -
Acetaldehyde exchange | Acetaldehyde <=> | extracellular space | - | - | -
N-Acetyl-D-glucosamine exchange | N-Acetyl-D-glucosamine <=> | extracellular space | - | - | -
N-Acetyl-D-mannosamine exchange | N-Acetyl-D-mannosamine <=> | extracellular space | - | - | -
N-Acetylneuraminate exchange | N-Acetylneuraminate <=> | extracellular space | - | - | -
EX actn R LPAREN e RPAREN | R Acetoin <=> | extracellular space | - | - | -
EX ad LPAREN e RPAREN | Acetamide <=> | extracellular space | - | - | -
2-Oxoglutarate exchange | 2-Oxoglutarate <=> | extracellular space | - | - | -
Beta-Alanine exchange | Beta-Alanine <=> | extracellular space | - | - | -
Ala L asp L exchange | Ala L asp L <=> | extracellular space | - | - | -
Ala L glu L exchange | Ala L glu L <=> | extracellular space | - | - | -
EX_ala_L_thr__L_e | Ala-L-Thr-L <=> | extracellular space | - | - | -
D-Alanine exchange | D-Alanine <=> | extracellular space | - | - | -
L-Alanine exchange | L-Alanine <=> | extracellular space | - | - | -
Ala-gln exchange | Ala-Gln <=> | extracellular space | - | - | -
Ala-His exchange | Ala-His <=> | extracellular space | - | - | -
Ala-leu exchange | Ala-Leu <=> | extracellular space | - | - | -
L-alanylglycine exchange | L-alanylglycine <=> | extracellular space | - | - | -
N-Acetyl-D-glucosamine(anhydrous)N-Acetylmuramic acid exchange | N-Acetyl-D-glucosamine(anhydrous)N-Acetylmuramic acid <=> | extracellular space | - | - | -
L-Arabinose exchange | L-Arabinose <=> | extracellular space | - | - | -
Arbutin exchange | Arbutin <=> | extracellular space | - | - | -
L-Arginine exchange | L-Arginine <=> | extracellular space | - | - | -
L-Ascorbate exchange | L-Ascorbate <=> | extracellular space | - | - | -
L-Asparagine exchange | L-Asparagine <=> | extracellular space | - | - | -
Arsenite exchange | Arsenite <=> | extracellular space | - | - | -
Arsenate exchange | Arsenate <=> | extracellular space | - | - | -
L-Aspartate exchange | L-Aspartate <=> | extracellular space | - | - | -
Biotin exchange | Biotin <=> | extracellular space | - | - | -
Benzoate exchange | Benzoate <=> | extracellular space | - | - | -
Calcium exchange | Calcium <=> | extracellular space | 3.6.3.8 | - | -
Cellobiose exchange | Cellobiose <=> | extracellular space | - | - | -
Cys-Gly exchange | Cys Gly <=> | extracellular space | - | - | -
Choline exchange | Choline <=> | extracellular space | - | - | -
EX chols LPAREN e RPAREN | Choline sulfate <=> | extracellular space | - | - | -
Citrate exchange | Citrate <=> | extracellular space | - | - | -
Chloride exchange | Chloride <=> | extracellular space | - | - | -
CO2 exchange | CO2 <=> | extracellular space | - | - | -
EX coa LPAREN e RPAREN | CoA <=> | extracellular space | - | - | -
Co2+ exchange | Co2+ <=> | extracellular space | - | - | -
L-Carnitine exchange | L-Carnitine <=> | extracellular space | - | - | -
Cytosine exchange | Cytosine <=> | extracellular space | - | - | -
Cu2+ exchange | Copper <=> | extracellular space | - | - | -
Hydrogen cyanide exchange | Hydrogen cyanide <=> | extracellular space | - | - | -
L-Cysteine exchange | L-Cysteine <=> | extracellular space | - | - | -
Cytidine exchange | Cytidine <=> | extracellular space | - | - | -
EX_d23hb_e | 2,3-dihydroxybenzoate <=> | extracellular space | - | - | -
Dextrin exchange | Dextrin <=> | extracellular space | - | - | -
Deoxy D Ribose exchange | Deoxyribose <=> | extracellular space | - | - | -
Fe2+ exchange | Fe2+ <=> | extracellular space | - | - | -
Fe3+ exchange | Iron (Fe3+) <=> | extracellular space | - | - | -
Ferrypyoverdine  P putida KT2440 specific  exchange | Ferrypyoverdine P putida KT2440 specific <=> | extracellular space | - | - | -
EX fol LPAREN e RPAREN | Folate <=> | extracellular space | - | - | -
Exchange of N-Formimidoyl-L-Glutamate | N-Formimidoyl-L-glutamate <=> | extracellular space | - | - | -
D-Fructose exchange | D-Fructose <=> | extracellular space | - | - | -
Sn-Glycero-3-phosphocholine exchange | Sn-Glycero-3-phosphocholine <=> | extracellular space | - | - | -
Sn-Glycero-3-phosphoethanolamine exchange | Sn-Glycero-3-phosphoethanolamine <=> | extracellular space | - | - | -
Glycerophosphoglycerol exchange | Glycerophosphoglycerol <=> | extracellular space | - | - | -
Sn-Glycero-3-phospho-1-inositol exchange | Sn-Glycero-3-phospho-1-inositol <=> | extracellular space | - | - | -
Glycerophosphoserine exchange | Glycerophosphoserine <=> | extracellular space | - | - | -
Beta D-Galactose exchange | Beta D-Galactose <=> | extracellular space | - | - | -
D-Galactose exchange | D-Galactose <=> | extracellular space | - | - | -
Galactitol exchange | Galactitol <=> | extracellular space | - | - | -
D-Glucosamine exchange | D-Glucosamine <=> | extracellular space | - | - | -
D-Glucose exchange | D-Glucose <=> | extracellular space | - | - | -
EX_glc__aD_e | Alpha D-glucose <=> | extracellular space | - | - | -
D Gluconate exchange | D Gluconate <=> | extracellular space | - | - | -
D-Gluconate exchange | D-Gluconate <=> | extracellular space | - | - | -
L-Glutamine exchange | L-Glutamine <=> | extracellular space | - | - | -
L-Glutamate exchange | L-Glutamate <=> | extracellular space | - | - | -
Gly asn L exchange | Gly asn L <=> | extracellular space | - | - | -
Gly asp L exchange | Gly asp L <=> | extracellular space | - | - | -
Gly-cys exchange | Gly-Cys <=> | extracellular space | - | - | -
Glycine exchange | Glycine <=> | extracellular space | - | - | -
EX_gly_gln_e | Gly-Gln <=> | extracellular space | - | - | -
Gly glu L exchange | Gly glu L <=> | extracellular space | - | - | -
EX_gly_leu_e | Gly-Leu <=> | extracellular space | - | - | -
Gly-met exchange | Gly-Met <=> | extracellular space | - | - | -
Gly-Phe exchange | Gly-Phe <=> | extracellular space | - | - | -
Gly pro L exchange | Gly pro L C7H12N2O3 <=> | extracellular space | - | - | -
Gly-tyr exchange | Gly-Tyr <=> | extracellular space | - | - | -
D-Glyceraldehyde exchange | D-Glyceraldehyde <=> | extracellular space | - | - | -
Glycine betaine exchange | Glycine betaine <=> | extracellular space | - | - | -
Glycerol 3-phosphate exchange | Glycerol 3-phosphate <=> | extracellular space | - | - | -
Glycerol exchange | Glycerol <=> | extracellular space | - | - | -
Glycolate exchange | Glycolate <=> | extracellular space | - | - | -
EX_glyglygln_e | Glycine-glycine-glutamine tripeptide <=> | extracellular space | - | - | -
Reduced glutathione exchange | Reduced glutathione <=> | extracellular space | - | - | -
Guanine exchange | Guanine <=> | extracellular space | - | - | -
H2O exchange | H2O <=> | extracellular space | - | - | -
Hydrogen sulfide exchange | Hydrogen sulfide <=> | extracellular space | - | - | -
H+ exchange | H+ <=> | extracellular space | - | - | -
L-Histidine exchange | L-Histidine <=> | extracellular space | - | - | -
Hydroquinone exchange | Hydroquinone <=> | extracellular space | - | - | -
Hypoxanthine exchange | Hypoxanthine <=> | extracellular space | - | - | -
Indole 3 acetaldehyde exchange | Indole 3 acetaldehyde <=> | extracellular space | - | - | -
L-Isoleucine exchange | L-Isoleucine <=> | extracellular space | - | - | -
EX ind3ac LPAREN e RPAREN | Indole 3 acetate <=> | extracellular space | - | - | -
Myo-Inositol exchange | Myo-Inositol <=> | extracellular space | - | - | -
EX_istfrnA_e | Iron bound extracellular staphyloferrin A <=> | extracellular space | - | - | -
EX_istfrnB_e | Iron bound extracellular staphyloferrin B <=> | extracellular space | - | - | -
K+ exchange | Potassium <=> | extracellular space | - | - | -
D-lactate exchange | D-Lactate <=> | extracellular space | - | - | -
L-Lactate exchange | L-Lactate <=> | extracellular space | - | - | -
Lactose exchange | Lactose <=> | extracellular space | - | - | -
L-Leucine exchange | L-Leucine <=> | extracellular space | - | - | -
Lipoate exchange | Lipoate <=> | extracellular space | - | - | -
L-Lysine exchange | L-Lysine <=> | extracellular space | - | - | -
EX_lysglugly_e | Lysine-glutamine-glycine tripeptide <=> | extracellular space | - | - | -
L-Lyxose exchange | L-Lyxose <=> | extracellular space | - | - | -
Alpha Methyl D glucoside exchange | Alpha Methyl D glucoside <=> | extracellular space | - | - | -
L-Malate exchange | L-Malate <=> | extracellular space | - | - | -
Maltose exchange | Maltose <=> | extracellular space | - | - | -
Maltohexaose exchange | Maltohexaose <=> | extracellular space | - | - | -
Maltotriose exchange | Maltotriose <=> | extracellular space | - | - | -
EX_man6pglyc_e | 2(alpha-D-Mannosyl-6-phosphate)-D-glycerate <=> | extracellular space | - | - | -
D-Mannose exchange | D-Mannose <=> | extracellular space | - | - | -
Beta Methylglucoside exchange | Beta Methylglucoside <=> | extracellular space | - | - | -
Methanol exchange | Methanol <=> | extracellular space | - | - | -
Met L ala L exchange | Met L ala L C8H16N2O3S <=> | extracellular space | - | - | -
D-Methionine exchange | D-Methionine <=> | extracellular space | - | - | -
L-Methionine exchange | L-Methionine <=> | extracellular space | - | - | -
L methionine R oxide exchange | L methionine R oxide <=> | extracellular space | - | - | -
L Methionine S oxide exchange | L Methionine S oxide <=> | extracellular space | - | - | -
L-methionine-R-sulfoxide exchange | L-methionine-R-sulfoxide <=> | extracellular space | - | - | -
L-Methionine S-oxide exchange | L-Methionine Sulfoxide <=> | extracellular space | - | - | -
Mg exchange | Magnesium <=> | extracellular space | - | - | -
S-Methyl-L-methionine exchange | S-Methyl-L-methionine <=> | extracellular space | - | - | -
Mn2+ exchange | Manganese <=> | extracellular space | - | - | -
D-Mannitol exchange | D-Mannitol <=> | extracellular space | - | - | -
Molybdate exchange | Molybdate <=> | extracellular space | - | - | -
Methanesulfonate exchange | Methanesulfonate <=> | extracellular space | - | - | -
Nicotinate exchange | Nicotinate <=> | extracellular space | - | - | -
Ammonia exchange | Ammonium <=> | extracellular space | - | - | -
NMN exchange | NMN <=> | extracellular space | - | - | -
Nitrite exchange | Nitrite <=> | extracellular space | - | - | -
Nitrate exchange | Nitrate <=> | extracellular space | - | - | -
O2 exchange | O2 <=> | extracellular space | - | - | -
Ornithine exchange | Ornithine <=> | extracellular space | - | - | -
Phenylethyl alcohol exchange | Phenylethyl alcohol <=> | extracellular space | - | - | -
L-Phenylalanine exchange | L-Phenylalanine <=> | extracellular space | - | - | -
Protoheme exchange | Protoheme <=> | extracellular space | - | - | -
Phosphate exchange | Phosphate <=> | extracellular space | - | - | -
(R)-Pantothenate exchange | (R)-Pantothenate <=> | extracellular space | - | - | -
Propanoyl phosphate exchange | Propanoyl phosphate <=> | extracellular space | - | - | -
Diphosphate exchange | Diphosphate <=> | extracellular space | - | - | -
L-Proline exchange | L-Proline <=> | extracellular space | - | - | -
EX_prohisglu_e | Proline-histidine-glutamine tripeptide <=> | extracellular space | - | - | -
Putrescine exchange | Putrescine <=> | extracellular space | - | - | -
Pyoverdine  P putida specific  exchange | Pyoverdine P putida specific <=> | extracellular space | - | - | -
Raffinose exchange | Raffinose <=> | extracellular space | - | - | -
D-Ribose exchange | D-Ribose <=> | extracellular space | - | - | -
Riboflavin exchange | Riboflavin C17H20N4O6 <=> | extracellular space | - | - | -
L-Rhamnose exchange | L-Rhamnose <=> | extracellular space | - | - | -
Salicin exchange | Salicin <=> | extracellular space | - | - | -
D-Sorbitol exchange | D-Sorbitol <=> | extracellular space | - | - | -
Selenate exchange | Selenate <=> | extracellular space | - | - | -
D-Serine exchange | D-Serine <=> | extracellular space | - | - | -
L-Serine exchange | L-Serine <=> | extracellular space | - | - | -
EX_serglugly_e | Serine-glutamine-glycine tripeptide <=> | extracellular space | - | - | -
Selenite exchange | Selenite <=> | extracellular space | - | - | -
Sulfite exchange | Sulfite <=> | extracellular space | - | - | -
Sulfate exchange | Sulfate <=> | extracellular space | - | - | -
Spermidine exchange | Spermidine <=> | extracellular space | - | - | -
EX_stfrnA_e | Staphyloferrin A <=> | extracellular space | - | - | -
EX_stfrnB_e | Staphyloferrin B <=> | extracellular space | - | - | -
Succinate exchange | Succinate <=> | extracellular space | - | - | -
Sucrose exchange | Sucrose <=> | extracellular space | - | - | -
L-tartrate exchange | L-tartrate <=> | extracellular space | - | - | -
Taurine exchange | Taurine <=> | extracellular space | - | - | -
Thiocyanate exchange | Thiocyanate <=> | extracellular space | - | - | -
Tetrathionate exchange | Tetrathionate <=> | extracellular space | - | - | -
Thiamin exchange | Thiamin <=> | extracellular space | - | - | -
L-Threonine exchange | L-Threonine <=> | extracellular space | - | - | -
Thymine exchange | Thymine <=> | extracellular space | - | - | -
Thymidine exchange | Thymidine <=> | extracellular space | - | - | -
Trehalose exchange | Trehalose <=> | extracellular space | - | - | -
L-Tryptophan exchange | L-Tryptophan <=> | extracellular space | - | - | -
Thiosulfate exchange | Thiosulfate <=> | extracellular space | - | - | -
L-Tyrosine exchange | L-Tyrosine <=> | extracellular space | - | - | -
Uracil exchange | Uracil <=> | extracellular space | - | - | -
Urate exchange | Urate <=> | extracellular space | - | - | -
Urea exchange | Urea <=> | extracellular space | - | - | -
L-Valine exchange | L-Valine <=> | extracellular space | - | - | -
Xanthine exchange | Xanthine <=> | extracellular space | - | - | -
D-Xylose exchange | D-Xylose <=> | extracellular space | - | - | -
Zinc exchange | Zinc <=> | extracellular space | - | - | -

Genes: WP_003643686.1, WP_003641535.1, WP_013355696.1, WP_003641332.1, WP_003642531.1, WP_013355356.1, WP_089178267.1, WP_003640465.1, WP_003640932.1, WP_003644115.1, WP_003643033.1, WP_022637980.1, WP_003644123.1, WP_003644660.1, WP_003640397.1, WP_003640398.1, WP_003643296.1